Leptolyngbya_sp.O-77 (paromita98/RECONSTRUCTION-OF-GENOME-SCALE-METABOLIC-MODEL): putrescine degradation I
Organism: an organism or community that the file does not name
5 reactions and 8 genes.

reaction | equation | compartment | EC | gene rule | PMID
3-aminopropanal:NAD+ oxidoreductase | 2 H+ + NADH + beta-Alanine ⇌ H2O + NAD + 3-Aminopropanal | cytosol | 1.2.1.5 | NZ_AP017367_1_1610147_1608759 or NZ_AP017367_1_2937653_2939086 or NZ_AP017367_1_3377051_3378466 or NZ_AP017367_1_3406301_3404772 or NZ_AP017367_1_834844_833453 | -
putrescine:2-oxoglutarate aminotransferase | 2-Oxoglutarate + Putrescine → L-Glutamate + 4-Aminobutanal | cytosol | 2.6.1.82 | NZ_AP017367_1_4855009_4853891 | -
4-aminobutanal:NAD+ 1-oxidoreductase | H2O + NAD + 4-Aminobutanal → 2 H+ + NADH + GABA | cytosol | 1.2.1.19, 1.5.1.35 | NZ_AP017367_1_1610147_1608759 or NZ_AP017367_1_2937653_2939086 or NZ_AP017367_1_3377048_3378463 or NZ_AP017367_1_3406301_3404772 or NZ_AP017367_1_834844_833453 | -
rxn05118 | 4-Aminobutanal ⇌ H2O + 1-Pyrroline | cytosol | 2.6.1.82 | NZ_AP017367_1_4855009_4853891 | -
1-pyrroline dehydrogenase | 2 H2O + NAD + 1-Pyrroline → 2 H+ + NADH + GABA | cytosol | 1.2.1.19, 1.5.1.35 | NZ_AP017367_1_3377045_3378466 or NZ_AP017367_1_834844_833453 | -